Cardiolipin Biosynthesis CL(18:1(9Z)/22:6(4Z,7Z,10Z,13Z,16Z,19Z)/18:2(9Z,12Z)/22:6(4Z,7Z,10Z,13Z,16Z,19Z)) (SMP0079439, PW080455)

Organism: Bos taurus
Category: Metabolic

Description
Cardiolipin (CL) is an important component of the inner mitochondrial membrane where it constitutes about 20% of the total lipid composition. It is essential for the optimal function of numerous enzymes that are involved in mitochondrial energy metabolism. (Wikipedia) Cardiolipin biosynthesis occurs mainly in the mitochondria, but there also exists an alternative synthesis route for CDP-diacylglycerol that takes place in the endoplasmic reticulum. This second route may supplement this pathway. All membrane-localized enzymes are coloured dark green in the image. First, dihydroxyacetone phosphate (or glycerone phosphate) from glycolysis is used by the cytosolic enzyme glycerol-3-phosphate dehydrogenase [NAD(+)] to synthesize sn-glycerol 3-phosphate. Second, the mitochondrial outer membrane enzyme glycerol-3-phosphate acyltransferase esterifies an acyl-group to the sn-1 position of sn-glycerol 3-phosphate to form 1-acyl-sn-glycerol 3-phosphate (lysophosphatidic acid or LPA). Third, the enzyme 1-acyl-sn-glycerol-3-phosphate acyltransferase converts LPA into phosphatidic acid (PA or 1,2-diacyl-sn-glycerol 3-phosphate) by esterifying an acyl-group to the sn-2 position of the glycerol backbone. PA is then transferred to the inner mitochondrial membrane to continue cardiolipin synthesis. Fourth, magnesium-dependent phosphatidate cytidylyltransferase catalyzes the conversion of PA into CDP-diacylglycerol. Fifth, CDP-diacylglycerol--glycerol-3-phosphate 3-phosphatidyltransferase synthesizes phosphatidylglycerophosphate (PGP). Sixth, phosphatidylglycerophosphatase and protein-tyrosine phosphatase dephosphorylates PGP to form phosphatidylglycerol (PG). Last, cardiolipin synthase catalyzes the synthesis of cardiolipin by transferring a phosphatidyl group from a second CDP-diacylglycerol to PG. It requires a divalent metal cation cofactor.

Reactions and transport
1. NADH + Dihydroxyacetone phosphate + Hydrogen Ion => NAD + Glycerol 3-phosphate; catalyst: Glycerol-3-phosphate dehydrogenase [NAD(+)], cytoplasmic (GPD1)
2. Oleoyl-CoA + Glycerol 3-phosphate => Coenzyme A + LPA(18:1(9Z)/0:0); catalyst: Dihydroxyacetone phosphate acyltransferase (GNPAT)
3. Docosahexaenoyl-CoA + LPA(18:1(9Z)/0:0) => Coenzyme A + PA(18:1(9Z)/22:6(4Z,7Z,10Z,13Z,16Z,19Z)); catalyst: 1-acyl-sn-glycerol-3-phosphate acyltransferase delta (AGPAT4)
4. Transport: PA(18:1(9Z)/22:6(4Z,7Z,10Z,13Z,16Z,19Z)) [Mitochondrial Outer Membrane] => PA(18:1(9Z)/22:6(4Z,7Z,10Z,13Z,16Z,19Z)) [Mitochondrial Inner Membrane]
5. Cytidine triphosphate + PA(18:1(9Z)/22:6(4Z,7Z,10Z,13Z,16Z,19Z)) => CDP-DG(18:1(9Z)/22:6(4Z,7Z,10Z,13Z,16Z,19Z)) + Pyrophosphate; catalyst: Phosphatidate cytidylyltransferase 2 (CDS2); EC 2.7.7.41
6. CDP-DG(18:1(9Z)/22:6(4Z,7Z,10Z,13Z,16Z,19Z)) + Glycerol 3-phosphate => Cytidine monophosphate + PGP(18:1(9Z)/22:6(4Z,7Z,10Z,13Z,16Z,19Z)); catalyst: CDP-diacylglycerol--glycerol-3-phosphate 3-phosphatidyltransferase, mitochondrial (PGS1); EC 2.7.8.5
7. Water + PGP(18:1(9Z)/22:6(4Z,7Z,10Z,13Z,16Z,19Z)) => PG(18:1(9Z)/22:6(4Z,7Z,10Z,13Z,16Z,19Z)) + Phosphate; catalyst: Protein tyrosine phosphatase, mitochondrial 1 (PTPMT1)
8. PG(18:1(9Z)/22:6(4Z,7Z,10Z,13Z,16Z,19Z)) + CDP-DG(18:2(9Z,12Z)/22:6(4Z,7Z,10Z,13Z,16Z,19Z)) => Cytidine monophosphate + CL(18:1(9Z)/22:6(4Z,7Z,10Z,13Z,16Z,19Z)/18:2(9Z,12Z)/22:6(4Z,7Z,10Z,13Z,16Z,19Z)); catalyst: CRLS1 protein (CRLS1)

Linked pathways
Glycolysis via Dihydroxyacetone phosphate

Proteins
Glycerol-3-phosphate dehydrogenase [NAD(+)], cytoplasmic (GPD1, Q5EA88); Phosphatidate cytidylyltransferase 2 (CDS2, A0JNC1); Dihydroxyacetone phosphate acyltransferase (GNPAT, A4IF87); CDP-diacylglycerol--glycerol-3-phosphate 3-phosphatidyltransferase, mitochondrial (PGS1, Q2KJ28); CRLS1 protein (CRLS1, A5PJS7); Protein tyrosine phosphatase, mitochondrial 1 (PTPMT1, Q2NKZ7); 1-acyl-sn-glycerol-3-phosphate acyltransferase delta (AGPAT4, Q5E9R2)

Metabolites
CDP-DG(18:1(9Z)/22:6(4Z,7Z,10Z,13Z,16Z,19Z)); CDP-DG(18:2(9Z,12Z)/22:6(4Z,7Z,10Z,13Z,16Z,19Z)); CL(18:1(9Z)/22:6(4Z,7Z,10Z,13Z,16Z,19Z)/18:2(9Z,12Z)/22:6(4Z,7Z,10Z,13Z,16Z,19Z)); Coenzyme A; Cytidine monophosphate; Cytidine triphosphate; Dihydroxyacetone phosphate; Docosahexaenoyl-CoA; Glycerol 3-phosphate; Hydrogen Ion; LPA(18:1(9Z)/0:0); NAD; NADH; Oleoyl-CoA; PA(18:1(9Z)/22:6(4Z,7Z,10Z,13Z,16Z,19Z)); PG(18:1(9Z)/22:6(4Z,7Z,10Z,13Z,16Z,19Z)); PGP(18:1(9Z)/22:6(4Z,7Z,10Z,13Z,16Z,19Z)); Phosphate; Pyrophosphate; Water